AGORA2 Staphylococcus epidermidis VCU125: Fatty acid synthesis
Organism: Staphylococcus epidermidis VCU125
120 reactions and 14 genes.

reaction | equation | compartment | EC | gene rule | PMID
3OAS2M3: 2-methylpropionyl-ACPmalonyl-[acyl-carrier-protein] C-acyltransferase (decarboxylating) | 2-methylpropionyl-ACP,isobutyryl-ACP + H+ + Malonyl-[acyl-carrier protein] -> 4-methyl-3-oxo-pentanoyl-ACP + acyl carrier protein + CO2 | cytosol | 2.3.1.41 | SEVCU125_RS03005 and SEVCU125_RS03010 | -
3OAR4M5: 4-methyl-3-oxo-pentanoyl-ACPNADP+ oxidoreductase | 4-methyl-3-oxo-pentanoyl-ACP + H+ + NADPH <-> 4-methyl-3-hydroxy-pentanoyl-ACP + NADP+ | cytosol | 1.1.1.100 | SEVCU125_RS05115 or SEVCU125_RS04390 | -
3OAS3M4: 3-methylbutanoyl-ACPmalonyl-[acyl-carrier-protein] C-acyltransferase (decarboxylating) | 3-methylbutanoyl-ACP,isovaleryl-ACP + H+ + Malonyl-[acyl-carrier protein] -> 5-methyl-3-oxo-hexanoyl-ACP + acyl carrier protein + CO2 | cytosol | 2.3.1.41 | SEVCU125_RS03010 and SEVCU125_RS03005 | -
3OAR5M6: 5-methyl-3-oxo-hexanoyl-ACPNADP+ oxidoreductase | 5-methyl-3-oxo-hexanoyl-ACP + H+ + NADPH <-> 5-methyl-3-hydroxy-hexanoyl-ACP + NADP+ | cytosol | 1.1.1.100 | SEVCU125_RS04390 or SEVCU125_RS05115 | -
3HAD5M6: 5-methyl-3-hydroxy-hexanoyl-ACP hydro-lyase | 5-methyl-3-hydroxy-hexanoyl-ACP -> 5-methyl-trans-hex-2-enoyl-ACP + H2O | cytosol | 4.2.1.59 | - | -
EAR5M6x: 5-methyl-trans-hex-2-enoyl-ACPNAD+ oxidoreductase (A-specific) | 5-methyl-trans-hex-2-enoyl-ACP + H+ + NADH -> 5-methyl-hexanoyl-ACP + NAD+ | cytosol | 1.3.1.9 | SEVCU125_RS08820 or SEVCU125_RS02865 | -
3OAS5M6: 5-methyl-hexanoyl-ACPmalonyl-[acyl-carrier-protein] C-acyltransferase (decarboxylating) | 5-methyl-hexanoyl-ACP + H+ + Malonyl-[acyl-carrier protein] -> 7-methyl-3-oxo-octanoyl-ACP + acyl carrier protein + CO2 | cytosol | 2.3.1.41 | SEVCU125_RS03005 and SEVCU125_RS03010 | -
3OAR7M8: 7-methyl-3-oxo-octanoyl-ACPNADP+ oxidoreductase | 7-methyl-3-oxo-octanoyl-ACP + H+ + NADPH <-> 7-methyl-3-hydroxy-octanoyl-ACP + NADP+ | cytosol | 1.1.1.100 | SEVCU125_RS05115 or SEVCU125_RS04390 | -
3HAD7M8: 7-methyl-3-hydroxy-octanoyl-ACP hydro-lyase | 7-methyl-3-hydroxy-octanoyl-ACP -> 7-methyl-trans-oct-2-enoyl-ACP + H2O | cytosol | 4.2.1.59 | - | -
EAR7M8x: 7-methyl-trans-oct-2-enoyl-ACPNAD+ oxidoreductase (A-specific) | 7-methyl-trans-oct-2-enoyl-ACP + H+ + NADH -> 7-methyl-octanoyl-ACP + NAD+ | cytosol | 1.3.1.9 | SEVCU125_RS02865 or SEVCU125_RS08820 | -
3OAS7M8: 7-methyl-octanoyl-ACPmalonyl-[acyl-carrier-protein] C-acyltransferase (decarboxylating) | 7-methyl-octanoyl-ACP + H+ + Malonyl-[acyl-carrier protein] -> 9-methyl-3-oxo-decanoyl-ACP + acyl carrier protein + CO2 | cytosol | 2.3.1.41 | SEVCU125_RS03005 and SEVCU125_RS03010 | -
3OAR9M10: 9-methyl-3-oxo-decanoyl-ACPNADP+ oxidoreductase | 9-methyl-3-oxo-decanoyl-ACP + H+ + NADPH <-> 9-methyl-3-hydroxy-decanoyl-ACP + NADP+ | cytosol | 1.1.1.100 | SEVCU125_RS04390 or SEVCU125_RS05115 | -
3HAD9M10: 9-methyl-3-hydroxy-decanoyl-ACP hydro-lyase | 9-methyl-3-hydroxy-decanoyl-ACP -> 9-methyl-trans-dec-2-enoyl-ACP + H2O | cytosol | 4.2.1.59 | - | -
EAR9M10x: 9-methyl-trans-dec-2-enoyl-ACPNAD+ oxidoreductase (A-specific) | 9-methyl-trans-dec-2-enoyl-ACP + H+ + NADH -> 9-methyl-decanoyl-ACP + NAD+ | cytosol | 1.3.1.9 | SEVCU125_RS08820 or SEVCU125_RS02865 | -
3OAS9M10: 9-methyl-decanoyl-ACPmalonyl-[acyl-carrier-protein] C-acyltransferase (decarboxylating) | 9-methyl-decanoyl-ACP + H+ + Malonyl-[acyl-carrier protein] -> 11-methyl-3-oxo-dodecanoyl-ACP + acyl carrier protein + CO2 | cytosol | 2.3.1.41 | SEVCU125_RS03010 and SEVCU125_RS03005 | -
3OAR11M12: 11-methyl-3-oxo-dodecanoyl-ACPNADP+ oxidoreductase | 11-methyl-3-oxo-dodecanoyl-ACP + H+ + NADPH <-> 11-methyl-3-hydroxy-dodecanoyl-ACP + NADP+ | cytosol | 1.1.1.100 | SEVCU125_RS05115 or SEVCU125_RS04390 | -
3HAD11M12: 11-methyl-3-hydroxy-dodecanoyl-ACP hydro-lyase | 11-methyl-3-hydroxy-dodecanoyl-ACP -> 11-methyl-trans-dodec-2-enoyl-ACP + H2O | cytosol | 4.2.1.59 | - | -
EAR11M12x: 11-methyl-trans-dodec-2-enoyl-ACPNAD+ oxidoreductase (A-specific) | 11-methyl-trans-dodec-2-enoyl-ACP + H+ + NADH -> 11-methyl-dodecanoyl-ACP + NAD+ | cytosol | 1.3.1.9 | SEVCU125_RS08820 or SEVCU125_RS02865 | -
3OAS11M12: 11-methyl-dodecanoyl-ACPmalonyl-[acyl-carrier-protein] C-acyltransferase (decarboxylating) | 11-methyl-dodecanoyl-ACP + H+ + Malonyl-[acyl-carrier protein] -> 13-methyl-3-oxo-tetra-decanoyl-ACP + acyl carrier protein + CO2 | cytosol | 2.3.1.41 | SEVCU125_RS03005 and SEVCU125_RS03010 | -
3OAR13M14: 13-methyl-3-oxo-tetra-decanoyl-ACPNADP+ oxidoreductase | 13-methyl-3-oxo-tetra-decanoyl-ACP + H+ + NADPH <-> 13-methyl-3-hydroxy-tetra-decanoyl-ACP + NADP+ | cytosol | 1.1.1.100 | SEVCU125_RS04390 or SEVCU125_RS05115 | -
3HAD13M14: 13-methyl-3-hydroxy-tetra-decanoyl-ACP hydro-lyase | 13-methyl-3-hydroxy-tetra-decanoyl-ACP -> 13-methyl-trans-tetra-dec-2-enoyl-ACP + H2O | cytosol | 4.2.1.59 | - | -
EAR13M14x: 13-methyl-trans-tetra-dec-2-enoyl-ACPNAD+ oxidoreductase (A-specific) | 13-methyl-trans-tetra-dec-2-enoyl-ACP + H+ + NADH -> 13-methyl-tetra-decanoyl-ACP + NAD+ | cytosol | 1.3.1.9 | SEVCU125_RS08820 or SEVCU125_RS02865 | -
3OAS13M14: 13-methyl-tetra-decanoyl-ACPmalonyl-[acyl-carrier-protein] C-acyltransferase (decarboxylating) | 13-methyl-tetra-decanoyl-ACP + H+ + Malonyl-[acyl-carrier protein] -> 15-methyl-3-oxo-hexa-decanoyl-ACP + acyl carrier protein + CO2 | cytosol | 2.3.1.41 | SEVCU125_RS03010 and SEVCU125_RS03005 | -
3OAR15M16: 15-methyl-3-oxo-hexa-decanoyl-ACPNADP+ oxidoreductase | 15-methyl-3-oxo-hexa-decanoyl-ACP + H+ + NADPH <-> 15-methyl-3-hydroxy-hexa-decanoyl-ACP + NADP+ | cytosol | 1.1.1.100 | SEVCU125_RS04390 or SEVCU125_RS05115 | -
3HAD15M16: 15-methyl-3-hydroxy-hexa-decanoyl-ACP hydro-lyase | 15-methyl-3-hydroxy-hexa-decanoyl-ACP -> 15-methyl-trans-hexa-dec-2-enoyl-ACP + H2O | cytosol | 4.2.1.59 | - | -
EAR15M16x: 15-methyl-trans-hexa-dec-2-enoyl-ACPNAD+ oxidoreductase (A-specific) | 15-methyl-trans-hexa-dec-2-enoyl-ACP + H+ + NADH -> 15-methyl-hexa-decanoyl-ACP + NAD+ | cytosol | 1.3.1.9 | SEVCU125_RS02865 or SEVCU125_RS08820 | -
3OAS4M3O6: 4-methyl-3-oxo-hexanoyl-ACPmalonyl-[acyl-carrier-protein] C-acyltransferase (decarboxylating) | 2-methylbutanoyl-ACP,2-methylbutyryl-ACP + H+ + Malonyl-[acyl-carrier protein] -> 4-methyl-3-oxo-hexanoyl-ACP + acyl carrier protein + CO2 | cytosol | 2.3.1.41 | SEVCU125_RS03010 and SEVCU125_RS03005 | -
3OAR4M6: 4-methyl-3-oxo-hexanoyl-ACPNADP+ oxidoreductase | 4-methyl-3-oxo-hexanoyl-ACP + H+ + NADPH <-> 4-methyl-3-hydroxy-hexanoyl-ACP + NADP+ | cytosol | 1.1.1.100 | SEVCU125_RS05115 or SEVCU125_RS04390 | -
3HAD4M6: 4-methyl-3-hydroxy-hexanoyl-ACP hydro-lyase | 4-methyl-3-hydroxy-hexanoyl-ACP -> 4-methyl-trans-hex-2-enoyl-ACP + H2O | cytosol | 4.2.1.59 | - | -
EAR4M6x: 4-methyl-trans-hex-2-enoyl-ACPNAD+ oxidoreductase (A-specific) | 4-methyl-trans-hex-2-enoyl-ACP + H+ + NADH -> 4-methyl-hexanoyl-ACP + NAD+ | cytosol | 1.3.1.9 | SEVCU125_RS02865 or SEVCU125_RS08820 | -
3OAS4M6: 4-methyl-hexanoyl-ACPmalonyl-[acyl-carrier-protein] C-acyltransferase (decarboxylating) | 4-methyl-hexanoyl-ACP + H+ + Malonyl-[acyl-carrier protein] -> 6-methyl-3-oxo-octanoyl-ACP + acyl carrier protein + CO2 | cytosol | 2.3.1.41 | SEVCU125_RS03010 and SEVCU125_RS03005 | -
3OAR6M8: 6-methyl-3-oxo-octanoyl-ACPNADP+ oxidoreductase | 6-methyl-3-oxo-octanoyl-ACP + H+ + NADPH <-> 6-methyl-3-hydroxy-octanoyl-ACP + NADP+ | cytosol | 1.1.1.100 | SEVCU125_RS04390 or SEVCU125_RS05115 | -
3HAD6M8: 6-methyl-3-hydroxy-octanoyl-ACP hydro-lyase | 6-methyl-3-hydroxy-octanoyl-ACP -> 6-methyl-trans-oct-2-enoyl-ACP + H2O | cytosol | 4.2.1.59 | - | -
EAR6M8x: 6-methyl-trans-oct-2-enoyl-ACPNAD+ oxidoreductase (A-specific) | 6-methyl-trans-oct-2-enoyl-ACP + H+ + NADH -> 6-methyl-octanoyl-ACP + NAD+ | cytosol | 1.3.1.9 | SEVCU125_RS02865 or SEVCU125_RS08820 | -
3OAS6M8: 6-methyl-octanoyl-ACPmalonyl-[acyl-carrier-protein] C-acyltransferase (decarboxylating) | 6-methyl-octanoyl-ACP + H+ + Malonyl-[acyl-carrier protein] -> 8-methyl-3-oxo-decanoyl-ACP + acyl carrier protein + CO2 | cytosol | 2.3.1.41 | SEVCU125_RS03005 and SEVCU125_RS03010 | -
3OAR8M10: 8-methyl-3-oxo-decanoyl-ACPNADP+ oxidoreductase | 8-methyl-3-oxo-decanoyl-ACP + H+ + NADPH <-> 8-methyl-3-hydroxy-decanoyl-ACP + NADP+ | cytosol | 1.1.1.100 | SEVCU125_RS05115 or SEVCU125_RS04390 | -
3HAD8M10: 8-methyl-3-hydroxy-decanoyl-ACP hydro-lyase | 8-methyl-3-hydroxy-decanoyl-ACP -> 8-methyl-trans-dec-2-enoyl-ACP + H2O | cytosol | 4.2.1.59 | - | -
EAR8M10x: 8-methyl-trans-dec-2-enoyl-ACPNAD+ oxidoreductase (A-specific) | 8-methyl-trans-dec-2-enoyl-ACP + H+ + NADH -> 8-methyl-decanoyl-ACP + NAD+ | cytosol | 1.3.1.9 | SEVCU125_RS08820 or SEVCU125_RS02865 | -
3OAS8M10: 8-methyl-decanoyl-ACPmalonyl-[acyl-carrier-protein] C-acyltransferase (decarboxylating) | 8-methyl-decanoyl-ACP + H+ + Malonyl-[acyl-carrier protein] -> 10-methyl-3-oxo-dodecanoyl-ACP + acyl carrier protein + CO2 | cytosol | 2.3.1.41 | SEVCU125_RS03010 and SEVCU125_RS03005 | -
3OAR10M12: 10-methyl-3-oxo-dodecanoyl-ACPNADP+ oxidoreductase | 10-methyl-3-oxo-dodecanoyl-ACP + H+ + NADPH <-> 10-methyl-3-hydroxy-dodecanoyl-ACP + NADP+ | cytosol | 1.1.1.100 | SEVCU125_RS05115 or SEVCU125_RS04390 | -
3HAD10M12: 10-methyl-3-hydroxy-dodecanoyl-ACP hydro-lyase | 10-methyl-3-hydroxy-dodecanoyl-ACP -> 10-methyl-trans-dodec-2-enoyl-ACP + H2O | cytosol | 4.2.1.59 | - | -
EAR10M12x: 10-methyl-trans-dodec-2-enoyl-ACPNAD+ oxidoreductase (A-specific) | 10-methyl-trans-dodec-2-enoyl-ACP + H+ + NADH -> 10-methyl-dodecanoyl-ACP + NAD+ | cytosol | 1.3.1.9 | SEVCU125_RS08820 or SEVCU125_RS02865 | -
3OAS10M12: 10-methyl-dodecanoyl-ACPmalonyl-[acyl-carrier-protein] C-acyltransferase (decarboxylating) | 10-methyl-dodecanoyl-ACP + H+ + Malonyl-[acyl-carrier protein] -> 12-methyl-3-oxo-tetra-decanoyl-ACP + acyl carrier protein + CO2 | cytosol | 2.3.1.41 | SEVCU125_RS03005 and SEVCU125_RS03010 | -
3OAR12M14: 12-methyl-3-oxo-tetra-decanoyl-ACPNADP+ oxidoreductase | 12-methyl-3-oxo-tetra-decanoyl-ACP + H+ + NADPH <-> 12-methyl-3-hydroxy-tetra-decanoyl-ACP + NADP+ | cytosol | 1.1.1.100 | SEVCU125_RS04390 or SEVCU125_RS05115 | -
3HAD12M14: 12-methyl-3-hydroxy-tetra-decanoyl-ACP hydro-lyase | 12-methyl-3-hydroxy-tetra-decanoyl-ACP -> 12-methyl-trans-tetra-dec-2-enoyl-ACP + H2O | cytosol | 4.2.1.59 | - | -
EAR12M14x: 12-methyl-trans-tetra-dec-2-enoyl-ACPNAD+ oxidoreductase (A-specific) | 12-methyl-trans-tetra-dec-2-enoyl-ACP + H+ + NADH -> 12-methyl-tetra-decanoyl-ACP + NAD+ | cytosol | 1.3.1.9 | SEVCU125_RS02865 or SEVCU125_RS08820 | -
3OAS12M14: 12-methyl-tetra-decanoyl-ACPmalonyl-[acyl-carrier-protein] C-acyltransferase (decarboxylating) | 12-methyl-tetra-decanoyl-ACP + H+ + Malonyl-[acyl-carrier protein] -> 14-methyl-3-oxo-hexa-decanoyl-ACP + acyl carrier protein + CO2 | cytosol | 2.3.1.41 | SEVCU125_RS03005 and SEVCU125_RS03010 | -
3OAR14M16: 14-methyl-3-oxo-hexa-decanoyl-ACPNADP+ oxidoreductase | 14-methyl-3-oxo-hexa-decanoyl-ACP + H+ + NADPH <-> 14-methyl-3-hydroxy-hexa-decanoyl-ACP + NADP+ | cytosol | 1.1.1.100 | SEVCU125_RS05115 or SEVCU125_RS04390 | -
3HAD14M16: 14-methyl-3-hydroxy-hexa-decanoyl-ACP hydro-lyase | 14-methyl-3-hydroxy-hexa-decanoyl-ACP -> 14-methyl-trans-hexa-dec-2-enoyl-ACP + H2O | cytosol | 4.2.1.59 | - | -
EAR14M16x: 14-methyl-trans-hexa-dec-2-enoyl-ACPNAD+ oxidoreductase (A-specific) | 14-methyl-trans-hexa-dec-2-enoyl-ACP + H+ + NADH -> 14-methyl-hexa-decanoyl-ACP + NAD+ | cytosol | 1.3.1.9 | SEVCU125_RS08820 or SEVCU125_RS02865 | -
EAR10M11x: 10-methyl-trans-undec-2-enoyl-ACPNAD+ oxidoreductase (A-specific) | 10-methyl-trans-undec-2-enoyl-ACP + H+ + NADH -> 10-methyl-undecanoyl-ACP + NAD+ | cytosol | 1.3.1.9 | SEVCU125_RS08820 or SEVCU125_RS02865 | -
3OAS10M11: 10-methyl-undecanoyl-ACPmalonyl-[acyl-carrier-protein] C-acyltransferase (decarboxylating) | 10-methyl-undecanoyl-ACP + H+ + Malonyl-[acyl-carrier protein] -> 12-methyl-3-oxo-tridecanoyl-ACP + acyl carrier protein + CO2 | cytosol | 2.3.1.41 | SEVCU125_RS03005 and SEVCU125_RS03010 | -
3OAR12M13: 12-methyl-3-oxo-tridecanoyl-ACPNADP+ oxidoreductase | 12-methyl-3-oxo-tridecanoyl-ACP + H+ + NADPH <-> 12-methyl-3-hydroxy-tridecanoyl-ACP + NADP+ | cytosol | 1.1.1.100 | SEVCU125_RS05115 or SEVCU125_RS04390 | -
EAR12M13x: 12-methyl-trans-tridec-2-enoyl-ACPNAD+ oxidoreductase (A-specific) | 12-methyl-trans-tridec-2-enoyl-ACP + H+ + NADH -> 12-methyl-tridecanoyl-ACP + NAD+ | cytosol | 1.3.1.9 | SEVCU125_RS08820 or SEVCU125_RS02865 | -
3OAS12M13: 12-methyl-tridecanoyl-ACPmalonyl-[acyl-carrier-protein] C-acyltransferase (decarboxylating) | 12-methyl-tridecanoyl-ACP + H+ + Malonyl-[acyl-carrier protein] -> 14-methyl-3-oxo-pentadecanoyl-ACP + acyl carrier protein + CO2 | cytosol | 2.3.1.41 | SEVCU125_RS03005 and SEVCU125_RS03010 | -
3OAR14M15: 14-methyl-3-oxo-pentadecanoyl-ACPNADP+ oxidoreductase | 14-methyl-3-oxo-pentadecanoyl-ACP + H+ + NADPH <-> 14-methyl-3-hydroxy-pentadecanoyl-ACP + NADP+ | cytosol | 1.1.1.100 | SEVCU125_RS04390 or SEVCU125_RS05115 | -
EAR14M15x: 14-methyl-trans-pentadec-2-enoyl-ACPNAD+ oxidoreductase (A-specific) | 14-methyl-trans-pentadec-2-enoyl-ACP + H+ + NADH -> 14-methyl-pentadecanoyl-ACP + NAD+ | cytosol | 1.3.1.9 | SEVCU125_RS02865 or SEVCU125_RS08820 | -
EAR4M5x: 4-methyl-trans-pent-2-enoyl-ACPNAD+ oxidoreductase (A-specific) | 4-methyl-trans-pent-2-enoyl-ACP + H+ + NADH -> 4-methyl-pentanoyl-ACP + NAD+ | cytosol | 1.3.1.9 | SEVCU125_RS08820 or SEVCU125_RS02865 | -
3OAS4M5: 4-methyl-pentanoyl-ACPmalonyl-[acyl-carrier-protein] C-acyltransferase (decarboxylating) | 4-methyl-pentanoyl-ACP + H+ + Malonyl-[acyl-carrier protein] -> 6-methyl-3-oxo-heptanoyl-ACP + acyl carrier protein + CO2 | cytosol | 2.3.1.41 | SEVCU125_RS03010 and SEVCU125_RS03005 | -
3OAR6M7: 6-methyl-3-oxo-heptanoyl-ACPNADP+ oxidoreductase | 6-methyl-3-oxo-heptanoyl-ACP + H+ + NADPH <-> 6-methyl-3-hydroxy-heptanoyl-ACP + NADP+ | cytosol | 1.1.1.100 | SEVCU125_RS05115 or SEVCU125_RS04390 | -
EAR6M7x: 6-methyl-trans-hept-2-enoyl-ACPNAD+ oxidoreductase (A-specific) | 6-methyl-trans-hept-2-enoyl-ACP + H+ + NADH -> 6-methyl-heptanoyl-ACP + NAD+ | cytosol | 1.3.1.9 | SEVCU125_RS08820 or SEVCU125_RS02865 | -
3OAS6M7: 6-methyl-heptanoyl-ACPmalonyl-[acyl-carrier-protein] C-acyltransferase (decarboxylating) | 6-methyl-heptanoyl-ACP + H+ + Malonyl-[acyl-carrier protein] -> 8-methyl-3-oxo-nonanoyl-ACP + acyl carrier protein + CO2 | cytosol | 2.3.1.41 | SEVCU125_RS03010 and SEVCU125_RS03005 | -
3OAR8M9: 8-methyl-3-oxo-nonanoyl-ACPNADP+ oxidoreductase | 8-methyl-3-oxo-nonanoyl-ACP + H+ + NADPH <-> 8-methyl-3-hydroxy-nonanoyl-ACP + NADP+ | cytosol | 1.1.1.100 | SEVCU125_RS04390 or SEVCU125_RS05115 | -
EAR8M9x: 8-methyl-trans-non-2-enoyl-ACPNAD+ oxidoreductase (A-specific) | 8-methyl-trans-non-2-enoyl-ACP + H+ + NADH -> 8-methyl-nonanoyl-ACP + NAD+ | cytosol | 1.3.1.9 | SEVCU125_RS02865 or SEVCU125_RS08820 | -
3OAS8M9: 8-methyl-nonanoyl-ACPmalonyl-[acyl-carrier-protein] C-acyltransferase (decarboxylating) | 8-methyl-nonanoyl-ACP + H+ + Malonyl-[acyl-carrier protein] -> 10-methyl-3-oxo-undecanoyl-ACP + acyl carrier protein + CO2 | cytosol | 2.3.1.41 | SEVCU125_RS03010 and SEVCU125_RS03005 | -
3OAR10M11: 10-methyl-3-oxo-undecanoyl-ACPNADP+ oxidoreductase | 10-methyl-3-oxo-undecanoyl-ACP + H+ + NADPH <-> 10-methyl-3-hydroxy-undecanoyl-ACP + NADP+ | cytosol | 1.1.1.100 | SEVCU125_RS04390 or SEVCU125_RS05115 | -
ECOAH1R: 3-hydroxyacyl-CoA ((R)-3-hydroxybutanoyl-CoA) | (R)-3-hydroxybutanoyl-CoA(4-) <-> crotonoyl-CoA(4-) + H2O | cytosol | 4.2.1.55 | SEVCU125_RS10680 | -
FACOAL140i: Fatty-Acid- Coenzyme A Ligase (Tetradecanoate) | ATP + CoA + tetradecanoate (n-C14:0) -> AMP + Diphosphate + Tetradecanoyl-CoA (n-C14:0CoA) | cytosol | 6.2.1.3 | SEVCU125_RS04475 or EQW00_RS10915 [WP_002438725.1] or SEVCU125_RS10785 | -
FACOAL160i: C160 Fatty Acid Activation | ATP + CoA + Hexadecanoate (n-C16:0) -> AMP + Palmitoyl-CoA (n-C16:0CoA) + Diphosphate | cytosol | 6.2.1.3 | SEVCU125_RS04475 or EQW00_RS10915 [WP_002438725.1] or SEVCU125_RS10785 | -
FACOAL161: Fatty-Acid- Coenzyme A Ligase (Hexadecenoate) | ATP + CoA + Hexadecenoate (n-C16:1) <-> AMP + Hexadecenoyl-CoA (n-C16:1CoA) + Diphosphate | cytosol | - | SEVCU125_RS04475 or SEVCU125_RS10785 or EQW00_RS10915 [WP_002438725.1] | -
FACOAL180i: C180 Fatty Acid Activation | ATP + CoA + octadecanoate (n-C18:0) -> AMP + Diphosphate + Stearoyl-CoA (n-C18:0CoA) | cytosol | 6.2.1.3 | SEVCU125_RS04475 or SEVCU125_RS10785 or EQW00_RS10915 [WP_002438725.1] | -
FACOAL181i: C181 Fatty Acid Activation | ATP + CoA + octadecenoate (n-C18:1) -> AMP + Octadecenoyl-CoA (n-C18:1CoA) + Diphosphate | cytosol | 6.2.1.3 | SEVCU125_RS04475 or EQW00_RS10915 [WP_002438725.1] or SEVCU125_RS10785 | -
FACOALAI15: fatty-acid--CoA ligase (ANTEISO15) | ATP + CoA + Fatty acid (Anteiso-C15:0) <-> fa4coa,Anteiso-C15:0 CoA Anteisopentadecanoyl-CoA + AMP + Diphosphate | cytosol | 6.2.1.3 | SEVCU125_RS04475 or SEVCU125_RS10785 or EQW00_RS10915 [WP_002438725.1] | -
FACOALAI17: fatty-acid--CoA ligase (ANTEISO17) | ATP + CoA + Fatty acid (Anteiso-C17:0) <-> fa12coa,Anteiso-C17:0 CoA Anteisoheptadecanoyl-CoA + AMP + Diphosphate | cytosol | 6.2.1.3 | EQW00_RS10915 [WP_002438725.1] or SEVCU125_RS10785 or SEVCU125_RS04475 | -
FACOALI14: fatty-acid--CoA ligase (ISO14) | ATP + CoA + Fatty acid (Iso-C14:0) <-> AMP + fa1coa,Iso-C14:0 CoA Isotetradecanoyl-CoA + Diphosphate | cytosol | 6.2.1.3 | SEVCU125_RS04475 or EQW00_RS10915 [WP_002438725.1] or SEVCU125_RS10785 | -
FACOALI15: fatty-acid--CoA ligase (ISO15) | ATP + CoA + Fatty acid (Iso-C15:0) <-> AMP + fa3coa,Iso-C15:0 CoA Isopentadecanoyl-CoA + Diphosphate | cytosol | 6.2.1.3 | SEVCU125_RS10785 or EQW00_RS10915 [WP_002438725.1] or SEVCU125_RS04475 | -
FACOALI16: fatty-acid--CoA ligase (ISO16) | ATP + CoA + Fatty acid (iso-C16:0) <-> AMP + fa6coa,Iso-C16:0 CoA Isohexadecanoyl-CoA + Diphosphate | cytosol | 6.2.1.3 | SEVCU125_RS10785 or EQW00_RS10915 [WP_002438725.1] or SEVCU125_RS04475 | -
FACOALI17: fatty-acid--CoA ligase (ISO17) | ATP + CoA + Fatty acid (Iso-C17:0) <-> AMP + fa11coa, Iso-C17:0 CoA Isoheptadecanoyl-CoA + Diphosphate | cytosol | 6.2.1.3 | SEVCU125_RS10785 or EQW00_RS10915 [WP_002438725.1] or SEVCU125_RS04475 | -
HACD1: 3-hydroxyacyl-CoA dehydrogenase (acetoacetyl-CoA) | Acetoacetyl-CoA + H+ + NADH <-> (S)-3-hydroxybutanoyl-CoA(4-) + NAD+ | cytosol | 1.1.1.35 | ((WP_002489319.1 or SEVCU125_RS06865 or SEVCU125_RS10675) and unknown gene) or (WP_002489319.1 or SEVCU125_RS06865 or SEVCU125_RS10675) | -
HACD2: 3-hydroxyacyl-CoA dehydrogenase (3-oxohexanoyl-CoA) | 3-Oxohexanoyl-CoA + H+ + NADH <-> (S)-3-Hydroxyhexanoyl-CoA + NAD+ | cytosol | 1.1.1.35 | (unknown gene and (SEVCU125_RS06865 or SEVCU125_RS10675 or WP_002489319.1)) or (SEVCU125_RS06865 or SEVCU125_RS10675 or WP_002489319.1) | -
HACD3: 3-hydroxyacyl-CoA dehydrogenase (3-oxooctanoyl-CoA) | 3-Oxooctanoyl-CoA + H+ + NADH <-> (S)-3-Hydroxyoctanoyl-CoA + NAD+ | cytosol | 1.1.1.35 | ((WP_002489319.1 or SEVCU125_RS06865 or SEVCU125_RS10675) and unknown gene) or (WP_002489319.1 or SEVCU125_RS06865 or SEVCU125_RS10675) | -
HACD4: 3-hydroxyacyl-CoA dehydrogenase (3-oxodecanoyl-CoA) | 3-Oxodecanoyl-CoA + H+ + NADH <-> (S)-3-Hydroxydecanoyl-CoA + NAD+ | cytosol | 1.1.1.35 | ((SEVCU125_RS06865 or SEVCU125_RS10675 or WP_002489319.1) and unknown gene) or (SEVCU125_RS10675 or SEVCU125_RS06865 or WP_002489319.1) | -
HACD5: 3-hydroxyacyl-CoA dehydrogenase (3-oxododecanoyl-CoA) | 3-Oxododecanoyl-CoA + H+ + NADH <-> (S)-3-Hydroxydodecanoyl-CoA + NAD+ | cytosol | 1.1.1.35 | ((SEVCU125_RS06865 or SEVCU125_RS10675 or WP_002489319.1) and unknown gene) or (WP_002489319.1 or SEVCU125_RS10675 or SEVCU125_RS06865) | -
HACD6: 3-hydroxyacyl-CoA dehydrogenase (3-oxotetradecanoyl-CoA) | 3-Oxotetradecanoyl-CoA + H+ + NADH <-> (S)-3-Hydroxytetradecanoyl-CoA + NAD+ | cytosol | 1.1.1.35 | (unknown gene and (SEVCU125_RS10675 or SEVCU125_RS06865 or WP_002489319.1)) or (WP_002489319.1 or SEVCU125_RS10675 or SEVCU125_RS06865) | -
HACD7: 3-hydroxyacyl-CoA dehydrogenase (3-oxohexadecanoyl-CoA) | 3-oxopalmitoyl-CoA(4-) + H+ + NADH <-> (S)-3-Hydroxyhexadecanoyl-CoA + NAD+ | cytosol | 1.1.1.35 | ((SEVCU125_RS10675 or SEVCU125_RS06865 or WP_002489319.1) and unknown gene) or (WP_002489319.1 or SEVCU125_RS10675 or SEVCU125_RS06865) | -
HACD9: 3-hydroxyacyl-CoA dehydrogenase (2-Methylacetoacetyl-CoA) | (2S,3S)-3-hydroxy-2-methylbutanoyl-CoA(4-) + NAD+ <-> 2-methylacetoacetyl-CoA(4-) + H+ + NADH | cytosol | 1.1.1.35 | ((SEVCU125_RS10675 or SEVCU125_RS06865 or WP_002489319.1) and unknown gene) or (WP_002489319.1 or SEVCU125_RS06865 or SEVCU125_RS10675) | -
HADPCOADH3: 3-hydroxyadipyl-CoA dehydrogenase (NADH) | (3S)-3-Hydroxyadipyl-CoA + NAD+ -> H+ + NADH + 3-Oxoadipyl-CoA | cytosol | 1.1.1.35 | ((WP_002489319.1 or SEVCU125_RS10675 or SEVCU125_RS06865) and unknown gene) or (WP_002489319.1 or SEVCU125_RS06865 or SEVCU125_RS10675) | -
KAS14: beta-ketoacyl-ACP synthase | Acetyl-ACP + H+ + Malonyl-[acyl-carrier protein] -> acyl carrier protein + Acetoacetyl-ACP + CO2 | cytosol | 2.3.1.41 | SEVCU125_RS03005 and SEVCU125_RS03010 | -
3OAR40: 3-oxoacyl-[acyl-carrier-protein] reductase (n-C4:0) | Acetoacetyl-ACP + H+ + NADPH <-> (3R)-3-Hydroxyacyl-[acyl-carrier protein] + NADP+ | cytosol | 1.1.1.100 | SEVCU125_RS04390 or SEVCU125_RS05115 | -
3HAD40: 3-hydroxyacyl-[acyl-carrier-protein] dehydratase (n-C4:0) | (3R)-3-Hydroxyacyl-[acyl-carrier protein] -> But-2-enoyl-[acyl-carrier protein] + H2O | cytosol | 4.2.1.59 | - | -
EAR40x: enoyl-[acyl-carrier-protein] reductase (NADH) (n-C4:0) | But-2-enoyl-[acyl-carrier protein] + H+ + NADH -> Butyryl-ACP (n-C4:0ACP) + NAD+ | cytosol | 1.3.1.9 | SEVCU125_RS08820 or SEVCU125_RS02865 | -
3OAS60: 3-oxoacyl-[acyl-carrier-protein] synthase (n-C6:0) | Butyryl-ACP (n-C4:0ACP) + H+ + Malonyl-[acyl-carrier protein] -> 3-Oxohexanoyl-[acyl-carrier protein] + acyl carrier protein + CO2 | cytosol | 2.3.1.41 | SEVCU125_RS03010 and SEVCU125_RS03005 | -
3OAR60: 3-oxoacyl-[acyl-carrier-protein] reductase (n-C6:0) | 3-Oxohexanoyl-[acyl-carrier protein] + H+ + NADPH <-> (R)-3-Hydroxyhexanoyl-[acyl-carrier protein] + NADP+ | cytosol | 1.1.1.100 | SEVCU125_RS04390 or SEVCU125_RS05115 | -
3HAD60: 3-hydroxyacyl-[acyl-carrier-protein] dehydratase (n-C6:0) | (R)-3-Hydroxyhexanoyl-[acyl-carrier protein] -> H2O + trans-Hex-2-enoyl-[acyl-carrier protein] | cytosol | 4.2.1.59 | - | -
EAR60x: enoyl-[acyl-carrier-protein] reductase (NADH) (n-C6:0) | H+ + NADH + trans-Hex-2-enoyl-[acyl-carrier protein] -> Hexanoyl-ACP (n-C6:0ACP) + NAD+ | cytosol | 1.3.1.9 | SEVCU125_RS08820 or SEVCU125_RS02865 | -
3OAS80: 3-oxoacyl-[acyl-carrier-protein] synthase (n-C8:0) | H+ + Hexanoyl-ACP (n-C6:0ACP) + Malonyl-[acyl-carrier protein] -> 3-Oxooctanoyl-[acyl-carrier protein] + acyl carrier protein + CO2 | cytosol | 2.3.1.41 | SEVCU125_RS03010 and SEVCU125_RS03005 | -
3OAR80: 3-oxoacyl-[acyl-carrier-protein] reductase (n-C8:0) | 3-Oxooctanoyl-[acyl-carrier protein] + H+ + NADPH <-> (R)-3-Hydroxyoctanoyl-[acyl-carrier protein] + NADP+ | cytosol | 1.1.1.100 | SEVCU125_RS05115 or SEVCU125_RS04390 | -
3HAD80: 3-hydroxyacyl-[acyl-carrier-protein] dehydratase (n-C8:0) | (R)-3-Hydroxyoctanoyl-[acyl-carrier protein] -> H2O + trans-Oct-2-enoyl-[acyl-carrier protein] | cytosol | 4.2.1.59 | - | -
EAR80x: enoyl-[acyl-carrier-protein] reductase (NADH) (n-C8:0) | H+ + NADH + trans-Oct-2-enoyl-[acyl-carrier protein] -> NAD+ + Octanoyl-ACP (n-C8:0ACP) | cytosol | 1.3.1.9 | SEVCU125_RS08820 or SEVCU125_RS02865 | -
3OAS100: 3-oxoacyl-[acyl-carrier-protein] synthase (n-C10:0) | H+ + Malonyl-[acyl-carrier protein] + Octanoyl-ACP (n-C8:0ACP) -> 3-Oxodecanoyl-[acyl-carrier protein] + acyl carrier protein + CO2 | cytosol | 2.3.1.41 | SEVCU125_RS03005 and SEVCU125_RS03010 | -
3OAR100: 3-oxoacyl-[acyl-carrier-protein] reductase (n-C10:0) | 3-Oxodecanoyl-[acyl-carrier protein] + H+ + NADPH <-> (R)-3-Hydroxydecanoyl-[acyl-carrier protein] + NADP+ | cytosol | 1.1.1.100 | SEVCU125_RS04390 or SEVCU125_RS05115 | -
3HAD100: 3-hydroxyacyl-[acyl-carrier-protein] dehydratase (n-C10:0) | (R)-3-Hydroxydecanoyl-[acyl-carrier protein] -> H2O + trans-Dec-2-enoyl-[acyl-carrier protein] | cytosol | 4.2.1.59 | - | -
EAR100x: enoyl-[acyl-carrier-protein] reductase (NADH) (n-C10:0) | H+ + NADH + trans-Dec-2-enoyl-[acyl-carrier protein] -> Decanoyl-ACP (n-C10:0ACP) + NAD+ | cytosol | 1.3.1.9 | SEVCU125_RS02865 or SEVCU125_RS08820 | -
3OAS120: 3-oxoacyl-[acyl-carrier-protein] synthase (n-C12:0) | Decanoyl-ACP (n-C10:0ACP) + H+ + Malonyl-[acyl-carrier protein] -> 3-Oxododecanoyl-[acyl-carrier protein] + acyl carrier protein + CO2 | cytosol | 2.3.1.41 | SEVCU125_RS03010 and SEVCU125_RS03005 | -
3OAR120: 3-oxoacyl-[acyl-carrier-protein] reductase (n-C12:0) | 3-Oxododecanoyl-[acyl-carrier protein] + H+ + NADPH <-> (R)-3-Hydroxydodecanoyl-[acyl-carrier protein] + NADP+ | cytosol | 1.1.1.100 | SEVCU125_RS05115 or SEVCU125_RS04390 | -
3HAD120: 3-hydroxyacyl-[acyl-carrier-protein] dehydratase (n-C12:0) | (R)-3-Hydroxydodecanoyl-[acyl-carrier protein] -> H2O + trans-Dodec-2-enoyl-[acyl-carrier protein] | cytosol | 4.2.1.59 | - | -
EAR120x: enoyl-[acyl-carrier-protein] reductase (NADH) (n-C12:0) | H+ + NADH + trans-Dodec-2-enoyl-[acyl-carrier protein] -> Dodecanoyl-ACP (n-C12:0ACP) + NAD+ | cytosol | 1.3.1.9 | SEVCU125_RS08820 or SEVCU125_RS02865 | -
3OAS140: 3-oxoacyl-[acyl-carrier-protein] synthase (n-C14:0) | Dodecanoyl-ACP (n-C12:0ACP) + H+ + Malonyl-[acyl-carrier protein] -> 3-Oxotetradecanoyl-[acyl-carrier protein] + acyl carrier protein + CO2 | cytosol | 2.3.1.41 | SEVCU125_RS03005 and SEVCU125_RS03010 | -
3OAR140: 3-oxoacyl-[acyl-carrier-protein] reductase (n-C14:0) | 3-Oxotetradecanoyl-[acyl-carrier protein] + H+ + NADPH <-> (R)-3-Hydroxytetradecanoyl-[acyl-carrier protein] + NADP+ | cytosol | 1.1.1.100 | SEVCU125_RS04390 or SEVCU125_RS05115 | -
3HAD140: 3-hydroxyacyl-[acyl-carrier-protein] dehydratase (n-C14:0) | (R)-3-Hydroxytetradecanoyl-[acyl-carrier protein] -> H2O + trans-Tetradec-2-enoyl-[acyl-carrier protein] | cytosol | 4.2.1.59 | - | -
EAR140x: enoyl-[acyl-carrier-protein] reductase (NADH) (n-C14:0) | H+ + NADH + trans-Tetradec-2-enoyl-[acyl-carrier protein] -> Myristoyl-ACP (n-C14:0ACP) + NAD+ | cytosol | 1.3.1.9 | SEVCU125_RS08820 or SEVCU125_RS02865 | -
3OAS160: 3-oxoacyl-[acyl-carrier-protein] synthase (n-C16:0) | H+ + Malonyl-[acyl-carrier protein] + Myristoyl-ACP (n-C14:0ACP) -> 3-Oxohexadecanoyl-[acyl-carrier protein] + acyl carrier protein + CO2 | cytosol | 2.3.1.41 | SEVCU125_RS03010 and SEVCU125_RS03005 | -
3OAR160: 3-oxoacyl-[acyl-carrier-protein] reductase (n-C16:0) | 3-Oxohexadecanoyl-[acyl-carrier protein] + H+ + NADPH <-> R-3-hydroxypalmitoyl-[acyl-carrier protein] + NADP+ | cytosol | 1.1.1.100 | SEVCU125_RS04390 or SEVCU125_RS05115 | -
3HAD160: 3-hydroxyacyl-[acyl-carrier-protein] dehydratase (n-C16:0) | R-3-hydroxypalmitoyl-[acyl-carrier protein] -> H2O + trans-Hexadec-2-enoyl-[acyl-carrier protein] | cytosol | 4.2.1.59 | - | -
EAR160x: enoyl-[acyl-carrier-protein] reductase (NADH) (n-C16:0) | H+ + NADH + trans-Hexadec-2-enoyl-[acyl-carrier protein] -> NAD+ + Palmitoyl-ACP (n-C16:0ACP) | cytosol | 1.3.1.9 | SEVCU125_RS02865 or SEVCU125_RS08820 | -
3OAS180: 3-oxoacyl-[acyl-carrier-protein] synthase (n-C18:0) | H+ + Malonyl-[acyl-carrier protein] + Palmitoyl-ACP (n-C16:0ACP) -> 3-Oxooctadecanoyl-[acyl-carrier protein] + acyl carrier protein + CO2 | cytosol | 2.3.1.41 | SEVCU125_RS03010 and SEVCU125_RS03005 | -
3OAR180: 3-oxoacyl-[acyl-carrier-protein] reductase (n-C18:0) | 3-Oxooctadecanoyl-[acyl-carrier protein] + H+ + NADPH <-> (R)-3-Hydroxyoctadecanoyl-[acyl-carrier protein] + NADP+ | cytosol | 1.1.1.100 | SEVCU125_RS04390 or SEVCU125_RS05115 | -
3HAD180: 3-hydroxyacyl-[acyl-carrier-protein] dehydratase (n-C18:0) | (R)-3-Hydroxyoctadecanoyl-[acyl-carrier protein] -> H2O + trans-octadec-2-enoyl-[acyl-carrier protein] | cytosol | 4.2.1.59 | - | -
EAR180x: enoyl-[acyl-carrier-protein] reductase (NADH) (n-C18:0) | H+ + NADH + trans-octadec-2-enoyl-[acyl-carrier protein] -> NAD+ + Octadecanoyl-ACP (n-C18:0ACP) | cytosol | 1.3.1.9 | SEVCU125_RS08820 or SEVCU125_RS02865 | -
RE0577C: Palmitoyl Coenzyme A Hydrolase | arachidyl coenzyme A + H2O <-> arachidate + CoA + H+ | cytosol | - | WP_001831194.1 | -

Genes: SEVCU125_RS04390, SEVCU125_RS05115, SEVCU125_RS03005, SEVCU125_RS03010, SEVCU125_RS02865, SEVCU125_RS08820, SEVCU125_RS10680, SEVCU125_RS04475, EQW00_RS10915, SEVCU125_RS10785, WP_002489319.1, SEVCU125_RS06865, SEVCU125_RS10675, WP_001831194.1